1263062.0 (lanl/friendlyNets): Starch and sucrose metabolism
Organism: Eshraghiella crossota CAG:259
7 reactions and 7 genes.
The model file names no subsystems; reactions are grouped by the subsystem or pathway that their identifiers have in BiGG, VMH, KEGG or MetaCyc, so a group may be only a fragment of its pathway.

1. maltose glucohydrolase, EC 3.2.1.20
   H2O + Maltose -> 2 D-Glucose  (cytosol)
   Genes: CCY75609.1

2. Amylomaltase (maltotetraose), EC 2.4.1.25, 2.4.1.8, 3.2.1.20
   Maltose + Maltotetraose <-> D-Glucose + Maltopentaose  (cytosol)
   Genes: CCY77115.1 or CCY75729.1

3. Maltose:phosphate 1-beta-D-glucosyltransferase, EC 2.4.1.8
   Phosphate + Maltose <-> beta-D-Glucose 1-phosphate + D-Glucose  (cytosol)
   Genes: CCY76989.1 or CCY77115.1

4. Amylomaltase (maltopentaose), EC 2.4.1.25, 2.4.1.8, 3.2.1.20
   Maltose + Maltopentaose <-> Maltohexaose + D-Glucose  (cytosol)
   Genes: CCY77115.1 or CCY75729.1

5. Amylomaltase (maltotriose), EC 2.4.1.25, 2.4.1.8, 3.2.1.20
   Amylotriose + Maltose <-> D-Glucose + Maltotetraose  (cytosol)
   Genes: CCY77115.1 or CCY75729.1

6. ATP:alpha-D-glucose-1-phosphate adenylyltransferase, EC 2.7.7.27
   ATP + Glucose-1-phosphate -> ADPglucose + PPi  (cytosol)
   Genes: CCY75756.1 or CCY75755.1

7. CTP:alpha-D-glucose-1-phosphate cytidylyltransferase, EC 2.7.7.33
   CTP + Glucose-1-phosphate -> CDP-glucose + PPi  (cytosol)
   Genes: CCY75711.1